# Metabolic pathways - Microbacterium limosum (part 4 of 6)
KEGG pathway mliy01100
Organism: Microbacterium limosum (Prokaryotes > Bacteria > Actinomycetota > Microbacterium)
Genes are placed on KEGG's reference pathway by orthology. The organism may not use every step.

C1-unit interconversion, prokaryotes (module M00140, partly present):
Step 3: 5,10-Methenyltetrahydrofolate <=> 10-Formyltetrahydrofolate. 5,10-Methenyltetrahydrofolate + H2O <=> 10-Formyltetrahydrofolate + H+ (R01655, EC 3.5.4.9). Catalysed by methylenetetrahydrofolate dehydrogenase (NADP+) / methenyltetrahydrofolate cyclohydrolase: RYJ27_10570.
Step 4: 10-Formyltetrahydrofolate <=> Tetrahydrofolate. Reaction R00943. No gene is listed for this step.

Assimilatory sulfate reduction, sulfate => H2S (module M00176, partly present):
Step 1: Sulfate <=> Adenylyl sulfate. ATP + Sulfate <=> Diphosphate + Adenylyl sulfate (R00529, EC 2.7.7.4). Catalysed by sulfate adenylyltransferase subunit 1: RYJ27_12840; sulfate adenylyltransferase subunit 2: cysD (RYJ27_12835).
Step 2: Adenylyl sulfate <=> 3'-Phosphoadenylyl sulfate. Reaction R00509. No gene is listed for this step.
Step 3: 3'-Phosphoadenylyl sulfate <=> Sulfite. Thioredoxin + 3'-Phosphoadenylyl sulfate <=> Thioredoxin disulfide + Sulfite + Adenosine 3',5'-bisphosphate (R02021, EC 1.8.4.8). Catalysed by phosphoadenosine phosphosulfate reductase: RYJ27_12830.
Step 4: Sulfite <=> Hydrogen sulfide. Hydrogen sulfide + 6 Oxidized ferredoxin + 3 H2O <=> Sulfite + 6 Reduced ferredoxin + 6 H+ (R00859, EC 1.8.7.1). Catalysed by sulfite reductase (ferredoxin): RYJ27_12825.

Isoleucine biosynthesis, pyruvate => 2-oxobutanoate (module M00535, partly present):
Step 1: Pyruvate <=> (R)-2-Methylmalate. Reaction R07399. No gene is listed for this step.
Step 2: (R)-2-Methylmalate <=> 2-Methylmaleate. (R)-2-Methylmalate <=> 2-Methylmaleate + H2O (R03896, EC 4.2.1.35). Catalysed by 3-isopropylmalate/(R)-2-methylmalate dehydratase large subunit: leuC; 3-isopropylmalate/(R)-2-methylmalate dehydratase small subunit: leuD.
Step 3: 2-Methylmaleate <=> D-erythro-3-Methylmalate. 2-Methylmaleate + H2O <=> D-erythro-3-Methylmalate (R03898, EC 4.2.1.35). Catalysed by 3-isopropylmalate/(R)-2-methylmalate dehydratase large subunit: leuC; 3-isopropylmalate/(R)-2-methylmalate dehydratase small subunit: leuD.
Step 4: D-erythro-3-Methylmalate <=> 2-Oxobutanoate. 2-Oxobutanoate + CO2 + NADH + H+ <=> D-erythro-3-Methylmalate + NAD+ (R00994, EC 1.1.1.85). Catalysed by 3-isopropylmalate dehydrogenase: RYJ27_07420.

Betaine degradation, bacteria, betaine => pyruvate (module M00975, partly present):
Step 1: Betaine <=> N,N-Dimethylglycine. Reaction R13016. No gene is listed for this step.
Step 2: N,N-Dimethylglycine <=> Sarcosine. Reaction R01564 or R01565 or R13028. No gene is listed for this step.
Step 3: Sarcosine <=> Glycine. Sarcosine + H2O + Oxygen <=> Glycine + Formaldehyde + Hydrogen peroxide (R00610, EC 1.5.3.1). Catalysed by sarcosine oxidase: RYJ27_12030.
Step 4: Glycine <=> L-Serine. Reaction R00945 (glyA), as in step 1 of module M00140.
Step 5: L-Serine <=> Pyruvate. L-Serine <=> Pyruvate + Ammonia (R00220, EC 4.3.1.19). Catalysed by threonine dehydratase: ilvA (RYJ27_09480).

Assimilatory nitrate reduction, nitrate => ammonia (module M00531, partly present):
Step 1: Nitrate <=> Nitrite. Nitrite + Acceptor + H2O <=> Nitrate + Reduced acceptor (R00798, EC 1.7.99.-). Catalysed by assimilatory nitrate reductase electron transfer subunit: RYJ27_04865; assimilatory nitrate reductase catalytic subunit: RYJ27_04860.
Step 2: Nitrite <=> Ammonia. Ammonia + 3 NAD+ + 2 H2O <=> Nitrite + 3 NADH + 3 H+ (R00787, EC 1.7.1.15). Catalysed by nitrite reductase (NADH) large subunit: nirB (RYJ27_04895); nitrite reductase (NADH) small subunit: nirD (RYJ27_04890).

Toluene degradation, toluene => benzoate (module M00538, partly present):
Step 1: Toluene <=> Benzyl alcohol. Reaction R02550. No gene is listed for this step.
Step 2: Benzyl alcohol <=> Benzaldehyde. Benzyl alcohol + NAD+ <=> Benzaldehyde + NADH + H+ (R01763, EC 1.1.1.90). Catalysed by aryl-alcohol dehydrogenase: RYJ27_09220.
Step 3: Benzaldehyde <=> Benzoate. Benzaldehyde + NAD+ + H2O <=> Benzoate + NADH + H+ (R01419, EC 1.2.1.28). Catalysed by benzaldehyde dehydrogenase (NAD): RYJ27_12505.

Glycogen degradation, glycogen => glucose-6P (module M00855, partly present):
Step 1: Starch <=> D-Glucose 1-phosphate. Starch + Orthophosphate <=> Amylose + D-Glucose 1-phosphate (R02111, EC 2.4.1.1). Catalysed by glycogen phosphorylase: glgP (RYJ27_04315).
Step 2: D-Glucose 1-phosphate <=> D-Glucose 6-phosphate (R08639, EC 5.4.2.2). Catalysed by phosphoglucomutase: pgm.

Guanine ribonucleotide degradation, GMP => Urate (module M00959, partly present):
Step 1: GMP <=> Guanosine. GMP + H2O <=> Guanosine + Orthophosphate (R01227, EC 3.1.3.5). Catalysed by 5'-nucleotidase: RYJ27_12630.
Step 2: Guanosine <=> Guanine. Guanosine + Orthophosphate <=> Guanine + alpha-D-Ribose 1-phosphate (R02147, EC 2.4.2.1, 2.4.2.15). Catalysed by purine-nucleoside phosphorylase: RYJ27_09000; guanosine phosphorylase: RYJ27_00540.
Step 3: Guanine <=> Xanthine. Reaction R01676. No gene is listed for this step.
Step 4: Xanthine <=> Urate. Reaction R02103 or R02107. No gene is listed for this step.

Further reactions:
  Acetoacetyl-[acp] <=> (3R)-3-Hydroxybutanoyl-[acyl-carrier protein]. (3R)-3-Hydroxybutanoyl-[acyl-carrier protein] + NADP+ <=> Acetoacetyl-[acp] + NADPH + H+ (R04533, EC 1.1.1.100). Catalysed by 3-oxoacyl-[acyl-carrier protein] reductase: RYJ27_02190, RYJ27_06900.
  Butyryl-[acp] + Malonyl-[acyl-carrier protein] <=> 3-Oxohexanoyl-[acp]. Butyryl-[acp] + Malonyl-[acyl-carrier protein] <=> 3-Oxohexanoyl-[acp] + CO2 + Acyl-carrier protein (R04952, EC 2.3.1.179). Catalysed by 3-oxoacyl-[acyl-carrier-protein] synthase II: RYJ27_05860.
  3-Oxohexanoyl-[acp] <=> (3R)-3-Hydroxyhexanoyl-[acyl-carrier protein]. (3R)-3-Hydroxyhexanoyl-[acyl-carrier protein] + NADP+ <=> 3-Oxohexanoyl-[acp] + NADPH + H+ (R04953, EC 1.1.1.100). Catalysed by 3-oxoacyl-[acyl-carrier protein] reductase: RYJ27_02190, RYJ27_06900.
  Hexanoyl-[acp] + Malonyl-[acyl-carrier protein] <=> 3-Oxooctanoyl-[acp]. Hexanoyl-[acp] + Malonyl-[acyl-carrier protein] <=> 3-Oxooctanoyl-[acp] + CO2 + Acyl-carrier protein (R04957, EC 2.3.1.179). Catalysed by 3-oxoacyl-[acyl-carrier-protein] synthase II: RYJ27_05860.
  3-Oxooctanoyl-[acp] <=> (3R)-3-Hydroxyoctanoyl-[acyl-carrier protein]. (3R)-3-Hydroxyoctanoyl-[acyl-carrier protein] + NADP+ <=> 3-Oxooctanoyl-[acp] + NADPH + H+ (R04536, EC 1.1.1.100). Catalysed by 3-oxoacyl-[acyl-carrier protein] reductase: RYJ27_02190, RYJ27_06900.
  Octanoyl-[acp] + Malonyl-[acyl-carrier protein] <=> 3-Oxodecanoyl-[acp]. Octanoyl-[acp] + Malonyl-[acyl-carrier protein] <=> 3-Oxodecanoyl-[acp] + CO2 + Acyl-carrier protein (R04960, EC 2.3.1.179). Catalysed by 3-oxoacyl-[acyl-carrier-protein] synthase II: RYJ27_05860.
  3-Oxodecanoyl-[acp] <=> (3R)-3-Hydroxydecanoyl-[acyl-carrier protein]. (3R)-3-Hydroxydecanoyl-[acyl-carrier protein] + NADP+ <=> 3-Oxodecanoyl-[acp] + NADPH (R04534, EC 1.1.1.100). Catalysed by 3-oxoacyl-[acyl-carrier protein] reductase: RYJ27_02190, RYJ27_06900.
  Decanoyl-[acp] + Malonyl-[acyl-carrier protein] <=> 3-Oxododecanoyl-[acp]. Decanoyl-[acp] + Malonyl-[acyl-carrier protein] <=> 3-Oxododecanoyl-[acp] + CO2 + Acyl-carrier protein (R04963, EC 2.3.1.179). Catalysed by 3-oxoacyl-[acyl-carrier-protein] synthase II: RYJ27_05860.
  3-Oxododecanoyl-[acp] <=> (3R)-3-Hydroxydodecanoyl-[acyl-carrier protein]. (3R)-3-Hydroxydodecanoyl-[acyl-carrier protein] + NADP+ <=> 3-Oxododecanoyl-[acp] + NADPH + H+ (R04964, EC 1.1.1.100). Catalysed by 3-oxoacyl-[acyl-carrier protein] reductase: RYJ27_02190, RYJ27_06900.
  Dodecanoyl-[acyl-carrier protein] + Malonyl-[acyl-carrier protein] <=> 3-Oxotetradecanoyl-[acp]. Dodecanoyl-[acyl-carrier protein] + Malonyl-[acyl-carrier protein] <=> 3-Oxotetradecanoyl-[acp] + CO2 + Acyl-carrier protein (R04726, EC 2.3.1.179). Catalysed by 3-oxoacyl-[acyl-carrier-protein] synthase II: RYJ27_05860.
  3-Oxotetradecanoyl-[acp] <=> (3R)-3-Hydroxytetradecanoyl-[acyl-carrier protein]. (3R)-3-Hydroxytetradecanoyl-[acyl-carrier protein] + NADP+ <=> 3-Oxotetradecanoyl-[acp] + NADPH + H+ (R04566, EC 1.1.1.100). Catalysed by 3-oxoacyl-[acyl-carrier protein] reductase: RYJ27_02190, RYJ27_06900.
  Tetradecanoyl-[acp] + Malonyl-[acyl-carrier protein] <=> 3-Oxohexadecanoyl-[acp]. Tetradecanoyl-[acp] + Malonyl-[acyl-carrier protein] <=> 3-Oxohexadecanoyl-[acp] + CO2 + Acyl-carrier protein (R04968, EC 2.3.1.179). Catalysed by 3-oxoacyl-[acyl-carrier-protein] synthase II: RYJ27_05860.
  3-Oxohexadecanoyl-[acp] <=> (3R)-3-Hydroxypalmitoyl-[acyl-carrier protein]. (3R)-3-Hydroxypalmitoyl-[acyl-carrier protein] + NADP+ <=> 3-Oxohexadecanoyl-[acp] + NADPH + H+ (R04543, EC 1.1.1.100). Catalysed by 3-oxoacyl-[acyl-carrier protein] reductase: RYJ27_02190, RYJ27_06900.
  3-Hydroxypropionyl-CoA <=> Propenoyl-CoA. 3-Hydroxypropionyl-CoA <=> Propenoyl-CoA + H2O (R03045, EC 4.2.1.116). Catalysed by 3-hydroxypropionyl-coenzyme A dehydratase: RYJ27_02180.
  Propanoyl-CoA <=> (S)-Methylmalonyl-CoA. ATP + Propanoyl-CoA + HCO3- <=> ADP + Orthophosphate + (S)-Methylmalonyl-CoA (R01859, EC 6.4.1.3). Catalysed by acetyl-CoA/propionyl-CoA/long-chain acyl-CoA carboxylase, biotin carboxylase, biotin carboxyl carrier protein: RYJ27_08990; propionyl-CoA/long-chain acyl-CoA carboxylase carboxyl transferase subunit: RYJ27_08955.
  Succinate semialdehyde <=> 4-Hydroxybutanoic acid. 4-Hydroxybutanoic acid + NADP+ <=> Succinate semialdehyde + H+ + NADPH (R09281, EC 1.1.1.-). Catalysed by succinate semialdehyde reductase (NADPH): RYJ27_11895.
  OPC8-CoA <=> trans-2-Enoyl-OPC8-CoA. OPC8-CoA + FAD <=> trans-2-Enoyl-OPC8-CoA + FADH2 (R07888, EC 1.3.3.6). Catalysed by acyl-CoA oxidase: RYJ27_00765.
  3-Oxo-OPC8-CoA <=> OPC6-CoA. OPC6-CoA + Acetyl-CoA <=> CoA + 3-Oxo-OPC8-CoA (R07891, EC 2.3.1.16). Catalysed by acetyl-CoA acyltransferase: RYJ27_01385, RYJ27_06195.
  OPC6-CoA <=> trans-2-Enoyl-OPC6-CoA. OPC6-CoA + FAD <=> trans-2-Enoyl-OPC6-CoA + FADH2 (R07892, EC 1.3.3.6). Catalysed by acyl-CoA oxidase: RYJ27_00765.
  3-Oxo-OPC6-CoA <=> OPC4-CoA. OPC4-CoA + Acetyl-CoA <=> CoA + 3-Oxo-OPC6-CoA (R07895, EC 2.3.1.16). Catalysed by acetyl-CoA acyltransferase: RYJ27_01385, RYJ27_06195.
  OPC4-CoA <=> trans-2-Enoyl-OPC4-CoA. OPC4-CoA + FAD <=> trans-2-Enoyl-OPC4-CoA + FADH2 (R07896, EC 1.3.3.6). Catalysed by acyl-CoA oxidase: RYJ27_00765.
  3-Oxo-OPC4-CoA <=> (+)-7-Isojasmonic acid CoA. (+)-7-Isojasmonic acid CoA + Acetyl-CoA <=> CoA + 3-Oxo-OPC4-CoA (R07899, EC 2.3.1.16). Catalysed by acetyl-CoA acyltransferase: RYJ27_01385, RYJ27_06195.
  2-Oxoglutarate <=> L-Glutamate. L-Glutamate + NADP+ + H2O <=> 2-Oxoglutarate + Ammonia + NADPH + H+ (R00248, EC 1.4.1.13, 1.4.1.4). Catalysed by glutamate dehydrogenase (NADP+): gdhA (RYJ27_01790); glutamate synthase (NADPH) large chain: gltB (RYJ27_06625); glutamate synthase (NADPH) small chain: RYJ27_06630.
  D-Erythrose 4-phosphate + Glycerone phosphate <=> Sedoheptulose 1,7-bisphosphate. Sedoheptulose 1,7-bisphosphate <=> Glycerone phosphate + D-Erythrose 4-phosphate (R01829, EC 4.1.2.13). Catalysed by fructose-bisphosphate aldolase, class II: fbaA.
  5'-Methylthioadenosine <=> 5-Methylthio-D-ribose. 5'-Methylthioadenosine + H2O <=> Adenine + 5-Methylthio-D-ribose (R01401, EC 3.2.2.9). Catalysed by adenosylhomocysteine nucleosidase: RYJ27_02100.
  Chorismate <=> 2-Amino-2-deoxyisochorismate. 2-Amino-2-deoxyisochorismate + L-Glutamate <=> Chorismate + L-Glutamine (R08956, EC 2.6.1.86). Catalysed by 2-amino-4-deoxychorismate synthase: RYJ27_08100.
  Dolichyl phosphate D-mannose + [Protein]-L-serine <=> (Man)1 (Ser/Thr)1. Dolichyl phosphate D-mannose + [Protein]-L-serine <=> Dolichyl phosphate + G13027 (R07620, EC 2.4.1.109). Catalysed by dolichyl-phosphate-mannose-protein mannosyltransferase: RYJ27_09745.
  5-Aminopentanoate <=> 5-Oxopentanoate. 5-Aminopentanoate + 2-Oxoglutarate <=> 5-Oxopentanoate + L-Glutamate (R02274, EC 2.6.1.48). Catalysed by 4-aminobutyrate aminotransferase / (S)-3-amino-2-methylpropionate transaminase / 5-aminovalerate transaminase: gabT.
  5-Oxopentanoate <=> Glutarate. 5-Oxopentanoate + NAD+ + H2O <=> Glutarate + NADH + H+ (R02401, EC 1.2.1.20). Catalysed by succinate-semialdehyde dehydrogenase / glutarate-semialdehyde dehydrogenase: RYJ27_02865, RYJ27_02870.
  (S)-2-Hydroxyglutarate <=> 2-Oxoglutarate. (S)-2-Hydroxyglutarate + Quinone <=> 2-Oxoglutarate + Hydroquinone (R12217, EC 1.1.5.13). Catalysed by (S)-2-hydroxyglutarate dehydrogenase: lhgO (RYJ27_00610).
  Glutaryl-CoA <=> Crotonoyl-CoA. Glutaryl-CoA + Electron-transferring flavoprotein <=> Crotonoyl-CoA + Reduced electron-transferring flavoprotein + CO2 (R02488, EC 1.3.8.6). Catalysed by glutaryl-CoA dehydrogenase: RYJ27_10680, RYJ27_12485.
  D-Glycerate <=> 2-Phospho-D-glycerate. D-Glycerate + ATP <=> 2-Phospho-D-glycerate + ADP (R08572, EC 2.7.1.165). Catalysed by glycerate 2-kinase: RYJ27_01505, RYJ27_02215.
  2-Phosphoglycolate <=> Glycolate. 2-Phosphoglycolate + H2O <=> Glycolate + Orthophosphate (R01334, EC 3.1.3.18). Catalysed by phosphoglycolate phosphatase: RYJ27_00155.
  Glycolate + Oxygen <=> Glyoxylate + Hydrogen peroxide (R00475, EC 1.1.3.15). Catalysed by glycolate dehydrogenase FAD-linked subunit: RYJ27_10590.
  Malonyl-[acp] methyl ester <=> 3-Ketoglutaryl-[acp] methyl ester. Malonyl-[acp] methyl ester + Malonyl-[acyl-carrier protein] <=> 3-Ketoglutaryl-[acp] methyl ester + CO2 + Acyl-carrier protein (R10115, EC 2.3.1.179). Catalysed by 3-oxoacyl-[acyl-carrier-protein] synthase II: RYJ27_05860.
  3-Ketoglutaryl-[acp] methyl ester <=> 3-Hydroxyglutaryl-[acp] methyl ester. 3-Ketoglutaryl-[acp] methyl ester + NADPH + H+ <=> 3-Hydroxyglutaryl-[acp] methyl ester + NADP+ (R10116, EC 1.1.1.100). Catalysed by 3-oxoacyl-[acyl-carrier protein] reductase: RYJ27_02190, RYJ27_06900.
  Glutaryl-[acp] methyl ester <=> 3-Ketopimeloyl-[acp] methyl ester. Glutaryl-[acp] methyl ester + Malonyl-[acyl-carrier protein] <=> 3-Ketopimeloyl-[acp] methyl ester + CO2 + Acyl-carrier protein (R10119, EC 2.3.1.179). Catalysed by 3-oxoacyl-[acyl-carrier-protein] synthase II: RYJ27_05860.
  3-Ketopimeloyl-[acp] methyl ester <=> 3-Hydroxypimeloyl-[acp] methyl ester. 3-Ketopimeloyl-[acp] methyl ester + NADPH + H+ <=> 3-Hydroxypimeloyl-[acp] methyl ester + NADP+ (R10120, EC 1.1.1.100). Catalysed by 3-oxoacyl-[acyl-carrier protein] reductase: RYJ27_02190, RYJ27_06900.
  2-Methoxy-6-all-trans-polyprenyl-1,4-benzoquinol <=> 5-Methoxy-2-methyl-3-(all-trans-polyprenyl)benzene-1,4-diol. S-Adenosyl-L-methionine + 2-Methoxy-6-all-trans-polyprenyl-1,4-benzoquinol <=> S-Adenosyl-L-homocysteine + 5-Methoxy-2-methyl-3-(all-trans-polyprenyl)benzene-1,4-diol (R09737, EC 2.1.1.201). Catalysed by demethylmenaquinone methyltransferase / 2-methoxy-6-polyprenyl-1,4-benzoquinol methylase: RYJ27_02480.
  UDP-glucose <=> UDP-glucuronate. UDP-glucose + H2O + 2 NAD+ <=> UDP-glucuronate + 2 NADH + 2 H+ (R00286, EC 1.1.1.22). Catalysed by UDPglucose 6-dehydrogenase: RYJ27_01775.
  Xylitol <=> D-Xylulose. Xylitol + NAD+ <=> D-Xylulose + NADH + H+ (R01896, EC 1.1.1.14). Catalysed by L-iditol 2-dehydrogenase: RYJ27_12535.
  D-Xylulose <=> D-Xylulose 5-phosphate. ATP + D-Xylulose <=> ADP + D-Xylulose 5-phosphate (R01639, EC 2.7.1.17). Catalysed by xylulokinase: RYJ27_02750.
  trans-Cinnamate <=> cis-3-(3-Carboxyethenyl)-3,5-cyclohexadiene-1,2-diol. trans-Cinnamate + Oxygen + NADH + H+ <=> cis-3-(3-Carboxyethenyl)-3,5-cyclohexadiene-1,2-diol + NAD+ (R06783, EC 1.14.12.19). Catalysed by 3-phenylpropionate/trans-cinnamate dioxygenase ferredoxin component: RYJ27_06950.
  3-Oxoadipyl-CoA <=> Succinyl-CoA. Succinyl-CoA + Acetyl-CoA <=> CoA + 3-Oxoadipyl-CoA (R00829, EC 2.3.1.16). Catalysed by acetyl-CoA acyltransferase: RYJ27_01385, RYJ27_06195.
  L-Leucine <=> 4-Methyl-2-oxopentanoate. L-Leucine + 2-Oxoglutarate <=> 4-Methyl-2-oxopentanoate + L-Glutamate (R01090, EC 2.6.1.42). Catalysed by branched-chain amino acid aminotransferase: RYJ27_07415.
  4-Methyl-2-oxopentanoate + Thiamin diphosphate <=> 3-Methyl-1-hydroxybutyl-ThPP + CO2 (R07601, EC 1.2.4.4). Catalysed by 2-oxoisovalerate dehydrogenase E1 component subunit alpha: RYJ27_12995; 2-oxoisovalerate dehydrogenase E1 component subunit beta: RYJ27_12990.
  3-Methyl-1-hydroxybutyl-ThPP + Enzyme N6-(lipoyl)lysine <=> [Dihydrolipoyllysine-residue (2-methylpropanoyl)transferase] S-(3-methylbutanoyl)dihydrolipoyllysine + Thiamin diphosphate (R07602, EC 1.2.4.4). Catalysed by 2-oxoisovalerate dehydrogenase E1 component subunit alpha: RYJ27_12995; 2-oxoisovalerate dehydrogenase E1 component subunit beta: RYJ27_12990.
  [Dihydrolipoyllysine-residue (2-methylpropanoyl)transferase] S-(3-methylbutanoyl)dihydrolipoyllysine <=> 3-Methylbutanoyl-CoA + Enzyme N6-(dihydrolipoyl)lysine. 3-Methylbutanoyl-CoA + Enzyme N6-(dihydrolipoyl)lysine <=> CoA + [Dihydrolipoyllysine-residue (2-methylpropanoyl)transferase] S-(3-methylbutanoyl)dihydrolipoyllysine (R04097, EC 2.3.1.168). Catalysed by 2-oxoisovalerate dehydrogenase E2 component (dihydrolipoyl transacylase): RYJ27_12985.
  Oxaloacetate <=> L-Aspartate. L-Aspartate + 2-Oxoglutarate <=> Oxaloacetate + L-Glutamate (R00355, EC 2.6.1.1). Catalysed by aspartate aminotransferase: RYJ27_02825.
  Pyruvate <=> L-Alanine. L-Alanine + 2-Oxoglutarate <=> Pyruvate + L-Glutamate (R00258, EC 2.6.1.2). Catalysed by alanine-synthesizing transaminase: RYJ27_08605.
  (6Z,9Z,12Z,15Z,18Z,21Z)-Tetracosahexaenoyl-CoA => (2E,6Z,9Z,12Z,15Z,18Z,21Z)-Tetracosaheptaenoyl-CoA. (6Z,9Z,12Z,15Z,18Z,21Z)-Tetracosahexaenoyl-CoA + Oxygen <=> (2E,6Z,9Z,12Z,15Z,18Z,21Z)-Tetracosaheptaenoyl-CoA + Hydrogen peroxide (R07934, EC 1.3.3.6). Catalysed by acyl-CoA oxidase: RYJ27_00765.
  (6Z,9Z,12Z,15Z,18Z)-Tetracosapentaenoyl-CoA => (2E,6Z,9Z,12Z,15Z,18Z)-Tetracosahexaenoyl-CoA. (6Z,9Z,12Z,15Z,18Z)-Tetracosapentaenoyl-CoA + Oxygen <=> (2E,6Z,9Z,12Z,15Z,18Z)-Tetracosahexaenoyl-CoA + Hydrogen peroxide (R07950, EC 1.3.3.6). Catalysed by acyl-CoA oxidase: RYJ27_00765.
  Anthraniloyl-CoA <=> 2-Methylquinolin-4-ol. Anthraniloyl-CoA + 2 Malonyl-CoA <=> 2-Methylquinolin-4-ol + 3 CO2 + 3 CoA (R12049, EC 2.3.1.-). Catalysed by acyl carrier protein: RYJ27_05865.
  Indoleglycerol phosphate <=> Indole. Indoleglycerol phosphate <=> Indole + D-Glyceraldehyde 3-phosphate (R02340, EC 4.2.1.20). Catalysed by tryptophan synthase alpha chain: trpA; tryptophan synthase beta chain: trpB.
  Acetate <=> Acetyl-CoA. ATP + Acetate + CoA <=> AMP + Diphosphate + Acetyl-CoA (R00235, EC 6.2.1.1). Catalysed by acetyl-CoA synthetase: acs (RYJ27_03270), acs (RYJ27_06520).
  5,10-Methylenetetrahydrofolate <=> 5-Methyltetrahydrofolate. 5-Methyltetrahydrofolate + NAD+ <=> 5,10-Methylenetetrahydrofolate + NADH + H+ (R07168, EC 1.5.1.54). Catalysed by methylenetetrahydrofolate reductase (NADH): RYJ27_12570.
  2-Oxo-3-hydroxy-4-phosphobutanoate <=> O-Phospho-4-hydroxy-L-threonine. O-Phospho-4-hydroxy-L-threonine + 2-Oxoglutarate <=> 2-Oxo-3-hydroxy-4-phosphobutanoate + L-Glutamate (R05085, EC 2.6.1.52). Catalysed by phosphoserine aminotransferase: serC.
  Pyridoxine phosphate <=> Pyridoxal phosphate. Pyridoxine phosphate + Oxygen <=> Hydrogen peroxide + Pyridoxal phosphate (R00278, EC 1.4.3.5). Catalysed by pyridoxamine 5'-phosphate oxidase: pdxH (RYJ27_05640).
  2-Dehydro-3-deoxy-6-phospho-D-gluconate <=> D-Glyceraldehyde 3-phosphate + Pyruvate (R05605, EC 4.1.2.14). Catalysed by 2-dehydro-3-deoxyphosphogluconate aldolase / (4S)-4-hydroxy-2-oxoglutarate aldolase: eda (RYJ27_09610).
  Thiamin monophosphate <=> Thiamine. Thiamin monophosphate + H2O <=> Thiamine + Orthophosphate (R02135, EC 3.1.3.100). Catalysed by ribosome biogenesis GTPase / thiamine phosphate phosphatase: rsgA (RYJ27_08550).
  UDP-N-acetyl-alpha-D-glucosamine <=> UDP-2-acetamido-2,6-dideoxy-beta-L-arabino-hexos-4-ulose. UDP-N-acetyl-alpha-D-glucosamine <=> UDP-2-acetamido-2,6-dideoxy-beta-L-arabino-hexos-4-ulose + H2O (R09697, EC 4.2.1.115). Catalysed by UDP-N-acetylglucosamine 4,6-dehydratase: pseB (RYJ27_01940).
  2-trans,6-trans-Farnesal <=> Farnesoic acid. 2-trans,6-trans-Farnesal + NAD+ + H2O <=> Farnesoic acid + NADH + H+ (R08146, EC 1.2.1.3). Catalysed by aldehyde dehydrogenase (NAD+): RYJ27_00505.
  3-Ureidopropionate <=> beta-Alanine. 3-Ureidopropionate + H2O <=> beta-Alanine + CO2 + Ammonia (R00905, EC 3.5.1.6). Catalysed by beta-ureidopropionase / N-carbamoyl-L-amino-acid hydrolase: RYJ27_12025.
  (R)-3-Ureidoisobutyrate <=> (R)-3-Amino-2-methylpropanoate. (R)-3-Ureidoisobutyrate + H2O <=> (R)-3-Amino-2-methylpropanoate + CO2 + Ammonia (R04666, EC 3.5.1.6). Catalysed by beta-ureidopropionase / N-carbamoyl-L-amino-acid hydrolase: RYJ27_12025.
  L-Threonine <=> 2-Oxobutanoate. L-Threonine <=> 2-Oxobutanoate + Ammonia (R00996, EC 4.3.1.19). Catalysed by threonine dehydratase: ilvA.
  S-Adenosyl-L-homocysteine <=> S-Ribosyl-L-homocysteine. S-Adenosyl-L-homocysteine + H2O <=> S-Ribosyl-L-homocysteine + Adenine (R00194, EC 3.2.2.9). Catalysed by adenosylhomocysteine nucleosidase: RYJ27_02100.
  Very-long-chain acyl-CoA <=> Very-long-chain alpha-carboxyacyl-CoA. ATP + Very-long-chain acyl-CoA + HCO3- <=> ADP + Orthophosphate + Very-long-chain alpha-carboxyacyl-CoA (R13256, EC 6.4.1.-). Catalysed by acetyl-CoA/propionyl-CoA/long-chain acyl-CoA carboxylase, biotin carboxylase, biotin carboxyl carrier protein: RYJ27_08990; propionyl-CoA/long-chain acyl-CoA carboxylase carboxyl transferase subunit: RYJ27_08955.
  (2R)-O-Phospho-3-sulfolactate <=> (2R)-3-Sulfolactate. (2R)-O-Phospho-3-sulfolactate + H2O <=> (2R)-3-Sulfolactate + Orthophosphate (R05789, EC 3.1.3.71). Catalysed by 2-phosphosulfolactate phosphatase: RYJ27_11650.
  (2R)-3-Sulfolactate <=> 3-Sulfopyruvate. (2R)-3-Sulfolactate + NAD+ <=> 3-Sulfopyruvate + NADH + H+ (R07136, EC 1.1.1.37). Catalysed by malate dehydrogenase: RYJ27_00795.
  3-Sulfopyruvate <=> Sulfoacetaldehyde. 3-Sulfopyruvate <=> Sulfoacetaldehyde + CO2 (R05774, EC 4.1.1.79). Catalysed by sulfopyruvate decarboxylase subunit alpha: RYJ27_00495.
  L-Arginine <=> L-Ornithine + Urea. L-Arginine + H2O <=> L-Ornithine + Urea (R00551, EC 3.5.3.1). Catalysed by arginase: RYJ27_08400.
  Propanoyl-CoA <=> Propenoyl-CoA. Propanoyl-CoA + Oxygen <=> Propenoyl-CoA + Hydrogen peroxide (R12356, EC 1.3.3.6). Catalysed by acyl-CoA oxidase: RYJ27_00765.
  3-Oxopropanoate <=> Acetyl-CoA. 3-Oxopropanoate + CoA + NAD+ <=> Acetyl-CoA + CO2 + NADH + H+ (R00705, EC 1.2.1.18, 1.2.1.27). Catalysed by malonate-semialdehyde dehydrogenase (acetylating) / methylmalonate-semialdehyde dehydrogenase: mmsA (RYJ27_11900).
  3-Oxopropanoate <=> Acetyl-CoA. 3-Oxopropanoate + CoA + NADP+ <=> Acetyl-CoA + CO2 + NADPH + H+ (R00706, EC 1.2.1.18). Catalysed by malonate-semialdehyde dehydrogenase (acetylating) / methylmalonate-semialdehyde dehydrogenase: mmsA.
  L-Ribulose 5-phosphate <=> D-Xylulose 5-phosphate (R05850, EC 5.1.3.4). Catalysed by L-ribulose-5-phosphate 4-epimerase: RYJ27_02725, RYJ27_09795.
  3-Aminopropanal <=> beta-Alanine. 3-Aminopropanal + NAD+ + H2O <=> beta-Alanine + NADH + H+ (R00904, EC 1.2.1.3). Catalysed by aldehyde dehydrogenase (NAD+): RYJ27_00505.
  D-Glucose 1-phosphate <=> CDP-glucose. CTP + D-Glucose 1-phosphate <=> Diphosphate + CDP-glucose (R00956, EC 2.7.7.33). Catalysed by glucose-1-phosphate cytidylyltransferase: RYJ27_11330.
  L-Glutamate + L-Cysteine <=> gamma-L-Glutamyl-L-cysteine. ATP + L-Glutamate + L-Cysteine <=> ADP + Orthophosphate + gamma-L-Glutamyl-L-cysteine (R00894, EC 6.3.2.2). Catalysed by glutamate---cysteine ligase / carboxylate-amine ligase: RYJ27_04830.
  Decaprenol phosphate + UDP-N-acetyl-D-glucosamine <=> GlcNAc-pyrophosphoryldecaprenol. UDP-N-acetyl-D-glucosamine + Decaprenol phosphate <=> UMP + GlcNAc-pyrophosphoryldecaprenol (R12075, EC 2.7.8.35). Catalysed by UDP-GlcNAc:undecaprenyl-phosphate/decaprenyl-phosphate GlcNAc-1-phosphate transferase: RYJ27_08220.
  Glycolipid 4 <=> Glycolipid 5. UDP-alpha-D-galactofuranose + Glycolipid 4 <=> UDP + Glycolipid 5 (R12080, EC 2.4.1.288). Catalysed by galactofuranosylgalactofuranosylrhamnosyl-N-acetylglucosaminyl-diphospho-decaprenol beta-1,5/1,6-galactofuranosyltransferase: RYJ27_08755.
  1D-myo-Inositol 3-phosphate <=> myo-Inositol. 1D-myo-Inositol 3-phosphate + H2O <=> myo-Inositol + Orthophosphate (R01187, EC 3.1.3.25). Catalysed by myo-inositol-1(or 4)-monophosphatase: RYJ27_02760.
  N4-Acetylaminobutanal <=> 4-Acetamidobutanoate. N4-Acetylaminobutanal + NAD+ + H2O <=> 4-Acetamidobutanoate + NADH + H+ (R05050, EC 1.2.1.3). Catalysed by aldehyde dehydrogenase (NAD+): RYJ27_00505.
  1-Acyl-sn-glycerol 3-phosphate <=> Phosphatidate. Phosphatidate + CoA <=> 1-Acyl-sn-glycerol 3-phosphate + Acyl-CoA (R02241, EC 2.3.1.51). Catalysed by 1-acyl-sn-glycerol-3-phosphate acyltransferase: RYJ27_04385, RYJ27_08135.
  2,5-Dioxopentanoate <=> 2-Oxoglutarate. 2,5-Dioxopentanoate + NADP+ + H2O <=> 2-Oxoglutarate + NADPH + H+ (R00264, EC 1.2.1.3). Catalysed by aldehyde dehydrogenase (NAD+): RYJ27_00505.
  Phosphatidate <=> CDP-diacylglycerol. CTP + Phosphatidate <=> Diphosphate + CDP-diacylglycerol (R01799, EC 2.7.7.41). Catalysed by phosphatidate cytidylyltransferase: RYJ27_04975.
  L-Arogenate <=> L-Phenylalanine. L-Arogenate <=> L-Phenylalanine + H2O + CO2 (R00691, EC 4.2.1.51). Catalysed by prephenate dehydratase: pheA.
  UDP-alpha-D-galactose <=> UDP-alpha-D-galactofuranose (R00505, EC 5.4.99.9). Catalysed by UDP-galactopyranose mutase: glf (RYJ27_08815).
  Hexadecanoic acid <=> Palmitoyl-CoA. ATP + Hexadecanoic acid + CoA <=> AMP + Palmitoyl-CoA + Diphosphate (R01280, EC 6.2.1.3). Catalysed by long-chain-fatty-acid---CoA ligase: RYJ27_04375, RYJ27_05045.
  D-Ribose 5-phosphate <=> 5-Phospho-alpha-D-ribose 1-diphosphate. ATP + D-Ribose 5-phosphate <=> AMP + 5-Phospho-alpha-D-ribose 1-diphosphate (R01049, EC 2.7.6.1). Catalysed by ribose-phosphate pyrophosphokinase: RYJ27_09655.
  D-Ribose 5-phosphate + D-Glyceraldehyde 3-phosphate + L-Glutamine <=> Pyridoxal phosphate. D-Ribose 5-phosphate + D-Glyceraldehyde 3-phosphate + L-Glutamine <=> Pyridoxal phosphate + L-Glutamate + 3 H2O + Orthophosphate (R10089, EC 4.3.3.6). Catalysed by pyridoxal 5'-phosphate synthase pdxS subunit: pdxS (RYJ27_06320); pyridoxal 5'-phosphate synthase pdxT subunit: pdxT (RYJ27_06325).
  2-Oxoadipate <=> Glutaryl-CoA. 2-Oxoadipate + CoA + NAD+ <=> Glutaryl-CoA + CO2 + NADH + H+ (R01933, EC 1.2.1.-). Catalysed by dihydrolipoyl dehydrogenase: lpdA.
  Malonyl-[acyl-carrier protein] + Hexadecanoyl-[acp] <=> 3-Oxostearoyl-[acp]. Hexadecanoyl-[acp] + Malonyl-[acyl-carrier protein] <=> 3-Oxostearoyl-[acp] + Acyl-carrier protein + CO2 (R07762, EC 2.3.1.179). Catalysed by 3-oxoacyl-[acyl-carrier-protein] synthase II: RYJ27_05860.
  3-Oxostearoyl-[acp] <=> (3R)-3-Hydroxyoctadecanoyl-[acyl-carrier protein]. 3-Oxostearoyl-[acp] + NADPH + H+ <=> (3R)-3-Hydroxyoctadecanoyl-[acyl-carrier protein] + NADP+ (R07763, EC 1.1.1.100). Catalysed by 3-oxoacyl-[acyl-carrier protein] reductase: RYJ27_02190, RYJ27_06900.
  Octanoic acid <=> [Lipoyl-carrier protein E2]-N6-octanoyl-L-lysine. ATP + Octanoic acid + Lipoyl-carrier protein E2 <=> [Lipoyl-carrier protein E2]-N6-octanoyl-L-lysine + AMP + Diphosphate (R12429, EC 6.3.1.20). Catalysed by lipoate---protein ligase: RYJ27_01475.
  CoA <=> Acyl-carrier protein. CoA + Apo-[acyl-carrier protein] <=> Adenosine 3',5'-bisphosphate + Acyl-carrier protein (R01625, EC 2.7.8.7). Catalysed by holo-[acyl-carrier protein] synthase: RYJ27_10870.
  3-Oxopropanoate <=> beta-Alanine. beta-Alanine + 2-Oxoglutarate <=> 3-Oxopropanoate + L-Glutamate (R00908, EC 2.6.1.19). Catalysed by 4-aminobutyrate aminotransferase / (S)-3-amino-2-methylpropionate transaminase / 5-aminovalerate transaminase: gabT.
  Propanoyl-CoA <=> Propanoyl phosphate. Propanoyl-CoA + Orthophosphate <=> Propanoyl phosphate + CoA (R00921, EC 2.3.1.8). Catalysed by phosphate acetyltransferase: pta.
  Propanoyl-CoA <=> 2-Methylacetoacetyl-CoA. Propanoyl-CoA + Acetyl-CoA <=> CoA + 2-Methylacetoacetyl-CoA (R00927, EC 2.3.1.16). Catalysed by acetyl-CoA acyltransferase: RYJ27_01385, RYJ27_06195.
  Propanoyl-CoA <=> Enzyme N6-(S-propyldihydrolipoyl)lysine. Propanoyl-CoA + Enzyme N6-(dihydrolipoyl)lysine <=> CoA + Enzyme N6-(S-propyldihydrolipoyl)lysine (R10998, EC 2.3.1.168). Catalysed by 2-oxoisovalerate dehydrogenase E2 component (dihydrolipoyl transacylase): RYJ27_12985.
  Fumarate <=> L-Aspartate. L-Aspartate <=> Fumarate + Ammonia (R00490, EC 4.3.1.1). Catalysed by aspartate ammonia-lyase: RYJ27_07940.
  L-Glutamate <=> L-Glutamine. L-Glutamine + H2O <=> L-Glutamate + Ammonia (R00256, EC 3.5.1.2, 6.3.5.5). Catalysed by glutaminase: glsA (RYJ27_06560), glsA (RYJ27_11145); carbamoyl-phosphate synthase large subunit: carB; carbamoyl-phosphate synthase small subunit: carA; phosphoribosylformylglycinamidine synthase subunit PurQ / glutaminase: purQ.
  L-Glutamate <=> D-Glutamate (R00260, EC 5.1.1.3). Catalysed by glutamate racemase: murI (RYJ27_07620).
  2-Oxoglutarate <=> L-Glutamate. 2 L-Glutamate + NADP+ <=> L-Glutamine + 2-Oxoglutarate + NADPH + H+ (R00114, EC 1.4.1.13). Catalysed by glutamate synthase (NADPH) large chain: gltB; glutamate synthase (NADPH) small chain: RYJ27_06630.
  L-Glutamate <=> (S)-1-Pyrroline-5-carboxylate. (S)-1-Pyrroline-5-carboxylate + NAD+ + 2 H2O <=> L-Glutamate + NADH + H+ (R00707, EC 1.2.1.88). Catalysed by RHH-type transcriptional regulator, proline utilization regulon repressor / proline dehydrogenase / delta 1-pyrroline-5-carboxylate dehydrogenase: RYJ27_01420, RYJ27_12130.
  (4R)-4-Hydroxy-2-oxoglutarate <=> L-erythro-4-Hydroxyglutamate. L-erythro-4-Hydroxyglutamate + 2-Oxoglutarate <=> (4R)-4-Hydroxy-2-oxoglutarate + L-Glutamate (R05052, EC 2.6.1.1). Catalysed by aspartate aminotransferase: RYJ27_02825.
  L-erythro-4-Hydroxyglutamate <=> L-1-Pyrroline-3-hydroxy-5-carboxylate. L-1-Pyrroline-3-hydroxy-5-carboxylate + NAD+ + 2 H2O <=> L-erythro-4-Hydroxyglutamate + NADH + H+ (R04444, EC 1.2.1.88). Catalysed by RHH-type transcriptional regulator, proline utilization regulon repressor / proline dehydrogenase / delta 1-pyrroline-5-carboxylate dehydrogenase: RYJ27_01420, RYJ27_12130.
  L-erythro-4-Hydroxyglutamate <=> L-1-Pyrroline-3-hydroxy-5-carboxylate. L-1-Pyrroline-3-hydroxy-5-carboxylate + NADP+ + 2 H2O <=> L-erythro-4-Hydroxyglutamate + NADPH + H+ (R04445, EC 1.2.1.88). Catalysed by RHH-type transcriptional regulator, proline utilization regulon repressor / proline dehydrogenase / delta 1-pyrroline-5-carboxylate dehydrogenase: RYJ27_01420, RYJ27_12130.
  L-erythro-4-Hydroxyglutamate <=> L-4-Hydroxyglutamate semialdehyde. L-erythro-4-Hydroxyglutamate + NADH + H+ <=> L-4-Hydroxyglutamate semialdehyde + NAD+ + H2O (R05051, EC 1.2.1.88). Catalysed by RHH-type transcriptional regulator, proline utilization regulon repressor / proline dehydrogenase / delta 1-pyrroline-5-carboxylate dehydrogenase: RYJ27_01420, RYJ27_12130.
  Glyoxylate <=> Glycolate. Glycolate + Acceptor <=> Glyoxylate + Reduced acceptor (R00476, EC 1.1.99.14). Catalysed by glycolate dehydrogenase FAD-linked subunit: RYJ27_10590.
  Glycolaldehyde <=> Glycolate. Glycolaldehyde + NAD+ + H2O <=> Glycolate + NADH + H+ (R01333, EC 1.2.1.21). Catalysed by lactaldehyde dehydrogenase / glycolaldehyde dehydrogenase: RYJ27_07730.
  Pyridoxine <=> Pyridoxine phosphate. ATP + Pyridoxine <=> ADP + Pyridoxine phosphate (R01909, EC 2.7.1.35). Catalysed by pyridoxine kinase: pdxY (RYJ27_06310).
  Glycine <=> L-Threonine. L-Threonine <=> Glycine + Acetaldehyde (R00751, EC 4.1.2.48). Catalysed by threonine aldolase: RYJ27_11670.
